Reactions with no subsystem in Acinetobacter baumannii strain 470.1288
Subsystem of iCN718 strain model 470.1288, a genome-scale metabolic model of Acinetobacter baumannii strain 470.1288. It holds 67 reactions and 29 genes.

1. Mannose 1 phosphate guanylyltransferase (MAN1PT), EC 2.7.7.13
   GTP C10H12N5O14P3 + H+ + D-Mannose 1-phosphate ⇌ GDP-D-mannose + Diphosphate  (cytosol)

2. EXOPOLYS
   2.794 DTDP-L-rhamnose + 0.265 GDP-D-mannose + 2.117 D-Glucose → 2.794 DTDP C10H13N2O11P2 + 0.265 UDP C9H11N2O12P2  (cytosol)

3. UMP kinase (UMPK), EC 2.7.4.14, 2.7.4.22, 2.7.4.4
   ATP C10H12N5O13P3 + UMP C9H11N2O9P ⇌ ADP C10H12N5O10P2 + UDP C9H11N2O12P2  (cytosol)
   Genes: ABAYE2062 or ABAYE1577

4. Hydroxypyruvate isomerase (HPYRI), EC 5.3.1.22
   Hydroxypyruvate ⇌ 2-Hydroxy-3-oxopropanoate  (cytosol)
   Genes: ABAYE3188

5. L-aspartate oxidase (ASPO1), EC 1.4.3.16, 1.4.3.2
   L-Aspartate + H2O + O2 → Hydrogen peroxide + Ammonium + Oxaloacetate  (cytosol)
   Genes: ABAYE0935

6. Coproporphyrinogen oxidase (O2 required) (CPPPGO), EC 1.3.3.3
   Coproporphyrinogen III + 2 H+ + O2 → 2 CO2 + 2 H2O + Protoporphyrinogen IX  (cytosol)
   Genes: ABAYE0378

7. Acetate transporter (ACtr)
   Acetate [extracellular space] → Acetate [cytosol]

8. Inorganic phosphate exchange, diffusion (PIt)
   Phosphate [cytosol] → Phosphate [extracellular space]
   Genes: ABAYE2820

9. 2-dehydro-3-deoxy-phosphogluconate aldolase (DDPGA), EC 4.1.3.16, 4.1.3.42
   4 Hydroxy 2 oxoglutarate C5H4O6 ⇌ Glyoxylate + Pyruvate  (cytosol)
   Genes: ABAYE3280

10. Glycolate dehydrogenase (NAD) (GLYCLTDx), EC 1.1.1.26, 1.1.1.29, 1.1.1.79
   Glyoxylate + H+ + NADH ⇌ Glycolate C2H3O3 + NAD+  (cytosol)

11. Glycolate dehydrogenase (NADP) (GLYCLTDy), EC 1.1.1.79
   Glyoxylate + H+ + NADPH ⇌ Glycolate C2H3O3 + NADP+  (cytosol)

12. Methylisocitrate lyase (MCITL2), EC 4.1.3.30
   Methylisocitrate ⇌ Pyruvate + Succinate  (cytosol)
   Genes: ABAYE3793

13. Acetolactate synthase (step 2) (ACLSb)
   2-(alpha-Hydroxyethyl)thiamine diphosphate + Pyruvate → (S)-2-Acetolactate + Thiamine diphosphate  (cytosol)
   Genes: (ABAYE2836 or ABAYE3239 or ABAYE3240) or ABAYE1030 or ABAYE0157 or (ABAYE1947 and ABAYE1948)

14. PDC
   2-(alpha-Hydroxyethyl)thiamine diphosphate ⇌ Acetaldehyde + Thiamine diphosphate  (cytosol)
   Genes: ABAYE1030

15. GGTP1
   5-l-glutamyl-peptide + Taurine C2H7NO3S → 5-l-glutamyl-taurine + Peptide  (cytosol)
   Genes: ABAYE2905

16. GGTP2
   5-l-glutamyl-peptide + Se-methylselenocysteine → Gamma-gamma-se-methylselenocysteine + Peptide  (cytosol)
   Genes: ABAYE2905

17. (3R)-3-Hydroxybutanoyl-CoA hydro-lyase (HBCHLR), EC 4.2.1.55
   (R)-3-Hydroxybutyryl-CoA ⇌ Crotonoyl-CoA + H2O  (cytosol)
   Genes: ABAYE2836 or ABAYE3239 or ABAYE3240

18. Valine transaminase (VALTA), EC 2.6.1.42, 2.6.1.6
   2-Oxoglutarate + L-Valine ⇌ 3-Methyl-2-oxobutanoate + L-Glutamate  (cytosol)
   Genes: ABAYE0483

19. PROTEIN
   0.488 L-Alanine + 0.281 L-Arginine + 0.229 L-Asparagine + 0.229 L-Aspartate + 40 ATP C10H12N5O13P3 + 0.087 L-Cysteine + 0.25 L-Glutamine + 0.25 L-Glutamate + 0.582 Glycine + 0.09 L-Histidine + 0.276 L-Isoleucine + 0.428 L-Leucine + 0.326 L-Lysine + 0.146 L-Methionine + 0.176 L-Phenylalanine + 0.21 L-Proline + 0.205 L-Serine + 0.241 L-Threonine + 0.054 L-Tryptophan + 0.131 L-Tyrosine + 0.402 L-Valine → 40 ADP C10H12N5O10P2 + 40 Phosphate + protein  (cytosol)

20. MTAM_1
   5-Formyltetrahydrofolate + 2 H+ ⇌ H2O + 5,10-Methenyltetrahydrofolate  (cytosol)

21. Sodium transport (uniport) (NAt)
   Sodium [extracellular space] ⇌ Sodium [cytosol]

22. O2 transport  diffusion (O2t)
   O2 [extracellular space] ⇌ O2 [cytosol]

23. Undecaprenyl diphosphate synthase (UDCPDPS), EC 2.5.1, 2.5.1.31, 2.5.1.
   Farnesyl diphosphate + 8 Isopentenyl diphosphate → 8 Diphosphate + Undecaprenyl diphosphate  (cytosol)

24. 4-(cytidine 5'-diphospho)-2-C-methyl-D-erythritol kinase (CDPMEK), EC 2.7.1.148
   4-(cytidine 5'-diphospho)-2-C-methyl-D-erythritol + ATP C10H12N5O13P3 → 2-phospho-4-(cytidine 5'-diphospho)-2-C-methyl-D-erythritol + ADP C10H12N5O10P2 + H+  (cytosol)

25. Isopentenyl-diphosphate D-isomerase (IPDDI), EC 5.3.3.2
   Isopentenyl diphosphate → Dimethylallyl diphosphate  (cytosol)

26. 1-hydroxy-2-methyl-2-(E)-butenyl 4-diphosphate reductase (dmpp) (DMPPS), EC 1.17.1.2
   1-hydroxy-2-methyl-2-(E)-butenyl 4-diphosphate + H+ + NADH → Dimethylallyl diphosphate + H2O + NAD+  (cytosol)

27. ATP synthase (four protons for one ATP) (ATPS4r), EC 3.6.3.14
   ADP C10H12N5O10P2 [cytosol] + 4 H+ [extracellular space] + Phosphate [cytosol] ⇌ ATP C10H12N5O13P3 [cytosol] + H2O [cytosol] + 3 H+ [cytosol]

28. PYR5CD2
   1-Pyrroline-5-carboxylate + 2 H2O + NADP+ → L-Glutamate + H+ + NADH  (cytosol)

29. L arabinoase extracellular transport (ARAB_Lt)
   L-Arabinose [extracellular space] → L-Arabinose [cytosol]

30. D-galactose transport via ABC system (GALabc), EC 3.6.3.17
   ATP C10H12N5O13P3 [cytosol] + D-Galactose [extracellular space] + H2O [cytosol] → ADP C10H12N5O10P2 [cytosol] + D-Galactose [cytosol] + H+ [cytosol] + Phosphate [cytosol]

31. Mannose transport via ABC transporter (MANabc)
   ATP C10H12N5O13P3 [cytosol] + H2O [cytosol] + D-Mannose [extracellular space] → ADP C10H12N5O10P2 [cytosol] + H+ [cytosol] + D-Mannose [cytosol] + Phosphate [cytosol]

32. Glycerol transport via channel (GLYCt)
   Glycerol [cytosol] → Glycerol [extracellular space]

33. D xylose reversible transport (XYLt)
   D-Xylose [extracellular space] → D-Xylose [cytosol]

34. D-ribose transport via ABC system (RIBabc), EC 3.6.3.17
   ATP C10H12N5O13P3 [cytosol] + H2O [cytosol] + D-Ribose [extracellular space] → ADP C10H12N5O10P2 [cytosol] + H+ [cytosol] + Phosphate [cytosol] + D-Ribose [cytosol]

35. L-rhamnose transport (ATP-dependent) (RMNabc)
   ATP C10H12N5O13P3 [cytosol] + H2O [cytosol] + L-Rhamnose [extracellular space] → ADP C10H12N5O10P2 [cytosol] + H+ [cytosol] + Phosphate [cytosol] + L-Rhamnose [cytosol]

36. D-aspartate transport, extracellular (ASPDTDe)
   D-Aspartate [cytosol] → D-Aspartate [extracellular space]

37. Maltotriose transport via ABC system (MALTTRabc), EC 3.6.3
   ATP C10H12N5O13P3 [cytosol] + H2O [cytosol] + Maltotriose C18H32O16 [extracellular space] → ADP C10H12N5O10P2 [cytosol] + H+ [cytosol] + Maltotriose C18H32O16 [cytosol] + Phosphate [cytosol]

38. Inositol transport in via ABC transport (INSTabc)
   ATP C10H12N5O13P3 [cytosol] + H2O [cytosol] + Myo-Inositol [extracellular space] → ADP C10H12N5O10P2 [cytosol] + H+ [cytosol] + Myo-Inositol [cytosol] + Phosphate [cytosol]

39. Propionate transport inout via proton symport (PPAt6)
   H+ [extracellular space] + Propionate (n-C3:0) [extracellular space] → H+ [cytosol] + Propionate (n-C3:0) [cytosol]

40. D malate transport in via proton symport (MAL_Dt2)
   H+ [extracellular space] + D-Malate [extracellular space] → H+ [cytosol] + D-Malate [cytosol]

41. Pyruvate transport in via proton symport (PYRt2)
   H+ [extracellular space] + Pyruvate [extracellular space] → H+ [cytosol] + Pyruvate [cytosol]

42. LACLt2
   L-Lactate [extracellular space] ⇌ L-Lactate [cytosol]
   Genes: ABAYE3799

43. 2-Oxobutanoate transport (transport mechanism unknown - evidence from biolog data) (2OBUT_Et)
   2-Oxobutanoate [extracellular space] ⇌ 2-Oxobutanoate [cytosol]

44. 2-Oxobutanoate formate lyase (OBTFL), EC 2.3.1, 2.3.1.54
   2-Oxobutanoate + CoA → Formate + Propanoyl-CoA  (cytosol)

45. GAR transformylase-T (GART), EC 2.1.2, 2.1.2.-
   ATP C10H12N5O13P3 + Formate + N1-(5-Phospho-D-ribosyl)glycinamide → ADP C10H12N5O10P2 + N2-Formyl-N1-(5-phospho-D-ribosyl)glycinamide + H+ + Phosphate  (cytosol)
   Genes: ABAYE2179

46. FGFT
   N2-Formyl-N1-(5-phospho-D-ribosyl)glycinamide + 3 H+ + 5,6,7,8-Tetrahydrofolate → N1-(5-Phospho-D-ribosyl)glycinamide + H2O + 5,10-Methenyltetrahydrofolate  (cytosol)
   Genes: ABAYE0888 or ABAYE2179

47. Purine-nucleoside phosphorylase (Adenosine) (PUNP1), EC 2.4.2.1
   Adenosine + Phosphate ⇌ Adenine + Alpha-D-Ribose 1-phosphate  (cytosol)
   Genes: ABAYE0062

48. Glycine oxidase (GLYO1), EC 1.4.3.19, 1.4.3.3
   Glycine + H2O + O2 → Glyoxylate + Hydrogen peroxide + Ammonium  (cytosol)
   Genes: ABAYE2910

49. HPOXR
   2 Hydrogen peroxide → 2 H2O + 2 O2  (cytosol)

50. Methyl cis aconitase (MCA)
   2-Methylcitrate → Methylisocitrate  (cytosol)

51. 3-oxopropionyl-CoA:NAD+ oxidoreductase (OCDOR)
   H+ + Malonyl CoA C24H33N7O19P3S + NADPH → 3-oxopropionyl-CoA + H2O + NADP+  (cytosol)

52. 3-hydroxypropionyl-CoA:NADP+ oxidoreductase (HPCOR), EC 1.1.1.-
   3-oxopropionyl-CoA + H+ + NADPH → 3-Hydroxypropionyl-CoA + NADP+  (cytosol)

53. Citrate lyase (CITL), EC 4.1.3.6
   Citrate → Acetate + Oxaloacetate  (cytosol)

54. GLCD
   D-Glucose + NADP+ → D-Gluconate + NADPH  (cytosol)
   Genes: ABAYE0351

55. ARApts
   Phosphoenolpyruvate [cytosol] + D-Xylose [extracellular space] → Pyruvate [cytosol] + D-Xylulose 5-phosphate [cytosol]

56. XYLpts
   D-Xylose [extracellular space] → D-Xylulose 5-phosphate [cytosol]

57. Nitrite transport, extracellular (NARK)
   Nitrite [extracellular space] → Nitrite [cytosol]
   Genes: ABAYE1150 or ABAYE1725 or ABAYE1768 or ABAYE1785

58. DNA
   4.4 ATP C10H12N5O13P3 + 0.987 DATP C10H12N5O12P3 + 0.631 DCTP C9H12N3O13P3 + 0.631 DGTP C10H12N5O13P3 + 0.987 DTTP C10H13N2O14P3 → 4.4 ADP C10H12N5O10P2 + 4.4 Phosphate + 3.237 Diphosphate  (cytosol)

59. Dna sink transport reaction (DNADRAIN)
   →

60. RNA
   2.045 ATP C10H12N5O13P3 + 0.686 CTP C9H12N3O14P3 + 0.92 GTP C10H12N5O14P3 + 0.689 UTP C9H11N2O15P3 → 1.25 ADP C10H12N5O10P2 + 1.25 Phosphate + 3.091 Diphosphate + RNA c  (cytosol)

61. CAV
   0.163 CoA + 0.159 FAD + 0.274 FMN C17H19N4O9P + 0.405 Menaquinone 8 + 0.188 NAD+ + 0.168 NADP+ + 0.739 Pyridoxine + 0.281 5,6,7,8-Tetrahydrofolate → Cav c  (cytosol)

62. PHOSPHOLIPID
   0.12 2-Acyl-sn-glycero-3-phosphoethanolamine (n-C16:0) + 0.168 Cardiolipin (tetrahexadecanoyl, n-C16:0) + 0.548 Phosphatidylethanolamine (dihexadecanoyl, n-C16:0) + 0.302 Phosphatidylglycerol (dihexadecanoyl, n-C16:0) → Phospholipid c  (cytosol)

63. LIPIDS
   0.157 Beta hydroxy dodecanoic acid + 0.058 Decanoyl acyl carrier protein + 0.185 Dodecanoyl-ACP + 0.067 Heptadecanoyl-ACP + 0.06 Heptadecenoyl-ACP + 1.082 Hexanoyl acyl carrier protein + 0.74 Hexadecenoyl-ACP + 0.032 Octanoyl acyl carrier protein + 1.443 Octadecenoyl-ACP + 0.012 Pentadecanoyl-ACP + 0.013 Tetradecanoyl-ACP → 3.692 Acyl carrier protein + Lipids c  (cytosol)

64. LPS_1
   0.079 Beta hydroxy dodecanoic acid + 0.071 Beta hydroxy tetradecanoic acid + 0.037 Dodecanoyl-ACP + 0.018 DTDP-L-rhamnose + 0.821 D-Glucose + 0.014 Hexanoyl acyl carrier protein + 0.182 3-Deoxy-D-manno-2-octulosonate + 0.009 Octanoyl acyl carrier protein + 0.008 Octadecenoyl-ACP + 0.255 UDP N acetyl D galactosamine C17H25N3O17P2 + 0.365 UDP-N-acetyl-D-glucosamine + 0.656 UDPgalactose → 0.068 Acyl carrier protein + 0.068 DTDP C10H13N2O11P2 + Lps c + 1.276 UDP C9H11N2O12P2  (cytosol)

65. 5-methyltetrahydropteroyltriglutamate methyltransferase (MHPGLUT2)
   S-Adenosyl-L-homocysteine + H+ + 5 Methyltetrahydropteroyltri L glutamate C25H36N8O12 → S-Adenosyl-L-methionine + Tetrahydropteroyltri L glutamate C24H34N8O12  (cytosol)

66. ABAH
   2-Octaprenyl-3-methyl-6-methoxy- 1,4-benzoquinol + S-Adenosyl-L-methionine ⇌ S-Adenosyl-L-homocysteine + H+ + Ubiquinone-8  (cytosol)
   Genes: ABAYE3834

67. Homocysteine S-methyltransferase (HCYSMT), EC 2.1.1, 2.1.1.10
   S-Adenosyl-L-methionine + L-Homocysteine → S-Adenosyl-L-homocysteine + H+ + L-Methionine  (cytosol)
   Genes: ABAYE2871

Genes: ABAYE3188, ABAYE3793, ABAYE2062, ABAYE1577, ABAYE0935, ABAYE0378, ABAYE2820, ABAYE3280, ABAYE2905, ABAYE1030, ABAYE2836, ABAYE3239, ABAYE3240, ABAYE0483, ABAYE0888, ABAYE2179, ABAYE0157, ABAYE1947, ABAYE1948, ABAYE3799, ABAYE0062, ABAYE3834, ABAYE2871, ABAYE2910, ABAYE0351, ABAYE1150, ABAYE1725, ABAYE1768, ABAYE1785